SRR9274648.asm1 (Gibbons-Lab/2021_microbiome_course_data): Amino acids and related molecules
Organism: an organism or community that the file does not name
13 reactions and 9 genes.
The model file names no subsystems; reactions are grouped by the subsystem or pathway that their identifiers have in BiGG, VMH, KEGG or MetaCyc, so a group may be only a fragment of its pathway.

1. Acetylornithine deacetylase, EC 3.5.1.14, 3.5.1.16
   N2-Acetyl-L-ornithine + H2O -> Acetate + L Ornithine  (cytosol)
   Genes: k141_11_85

2. Ornithine carbamoyltransferase, EC 2.1.3.3
   Carbamoyl phosphate + L Ornithine <-> L-Citrulline + H+ + Phosphate  (cytosol)
   Genes: k141_31_35

3. Ornithine transacetylase, EC 2.3.1.35
   N2-Acetyl-L-ornithine + L-Glutamate <-> N-Acetyl-L-glutamate + L Ornithine  (cytosol)
   Genes: k141_31_38

4. Dihydroxy acid dehydratase  2 3 dihydroxy 3 methylpentanoate
   (R)-2,3-Dihydroxy-3-methylpentanoate -> R 2 Oxo 3 methylpentanoate + H2O  (cytosol)
   Genes: k141_14_16

5. Isoleucine dehydrogenase, EC 1.4.1.20, 1.4.1.9
   H2O + L-Isoleucine + NAD+ <-> R 2 Oxo 3 methylpentanoate + H+ + NADH + Ammonium  (cytosol)

6. Imidazole glycerol 3 phosphate synthase, EC 2.4.2.-, 4.1.3.-
   L-Glutamine + 5-[(5-phospho-1-deoxyribulos-1-ylamino)methylideneamino]-1-(5-phosphoribosyl)imidazole-4-carboxamide -> 5-Amino-1-(5-Phospho-D-ribosyl)imidazole-4-carboxamide + D-erythro-1-(Imidazol-4-yl)glycerol 3-phosphate + L-Glutamate + H+  (cytosol)
   Genes: k141_9_25 or (k141_25_167 and k141_9_25)

7. Imidazoleglycerol phosphate dehydratase, EC 4.2.1.19
   D-erythro-1-(Imidazol-4-yl)glycerol 3-phosphate -> H2O + 3-(Imidazol-4-yl)-2-oxopropyl phosphate  (cytosol)
   Genes: k141_25_169

8. L methionine R oxide reductase  trdrd
   L methionine R oxide + Reduced thioredoxin -> H2O + L-Methionine + Oxidized thioredoxin  (cytosol)

9. L methionine S oxide reductase  trdrd, EC 1.8.4.13, 1.8.4.14
   L Methionine S oxide + Reduced thioredoxin -> H2O + L-Methionine + Oxidized thioredoxin  (cytosol)

10. Phosphoribosyl AMP cyclohydrolase, EC 3.5.4.19
   H2O + 1-(5-Phosphoribosyl)-AMP -> 1-(5-Phosphoribosyl)-5-[(5-phosphoribosylamino)methylideneamino]imidazole-4-carboxamide  (cytosol)
   Genes: k141_9_24

11. Sulfinoalanine decarboxylase, EC 4.1.1.15, 4.1.1.29
   L-Cysteate + H+ -> CO2 + Taurine  (cytosol)

12. O succinylhomoserine lyase  methanethiol, EC 4.2.99.9
   Methanethiol + O-Succinyl-L-homoserine -> H+ + L-Methionine + Succinate  (cytosol)
   Genes: k141_14_49

13. Tryptophanase  L cysteine, EC 4.4.1.1, 4.4.1.28, 4.4.1.8
   L-Cysteine + H2O -> Hydrogen sulfide + Ammonium + Pyruvate  (cytosol)
   Genes: k141_14_49